Valine, leucine and isoleucine degradation - Campylobacter coli CVM N29710
KEGG pathway ccc00280
Organism: Campylobacter coli CVM N29710 (Prokaryotes > Bacteria > Campylobacterota > Campylobacter)
Projected from a reference pathway through KEGG orthologs, so not all of it need apply to this organism.
Class: Metabolism > Amino acid metabolism

[Reactions]
  L-Leucine <=> 4-Methyl-2-oxopentanoate. L-Leucine + 2-Oxoglutarate <=> 4-Methyl-2-oxopentanoate + L-Glutamate (R01090, EC 2.6.1.42). Catalysed by branched-chain amino acid aminotransferase: G157_07400.
  L-Valine <=> 3-Methyl-2-oxobutanoic acid. L-Valine + 2-Oxoglutarate <=> 3-Methyl-2-oxobutanoic acid + L-Glutamate (R01214, EC 2.6.1.42). Catalysed by branched-chain amino acid aminotransferase: G157_07400.
  L-Isoleucine <=> (S)-3-Methyl-2-oxopentanoic acid. L-Isoleucine + 2-Oxoglutarate <=> (S)-3-Methyl-2-oxopentanoic acid + L-Glutamate (R02199, EC 2.6.1.42). Catalysed by branched-chain amino acid aminotransferase: G157_07400.
